Purine catabolism in Salmonella enterica subsp enterica serovar Enteritidis str CDC 2010K 1795
Subsystem of AGORA2 Salmonella enterica subsp enterica serovar Enteritidis str CDC 2010K 1795, a genome-scale metabolic model of Salmonella enterica subsp enterica serovar Enteritidis str CDC 2010K 1795, version 2.01. It holds 13 reactions and 12 genes.

- 5-amino-1-(5-phospho-D-ribosyl)imidazole-4-carboxylate + H+ -> 5-amino-1-(5-phospho-D-ribosyl)imidazole + CO2 in the cytosol. 5aizc decarboxylase (EC 4.1.1.21), encoded by (SEEE1795_RS30620 and SEEE1795_RS30615) or SEEE1795_RS30620 or SEEE1795_RS30615.
- Adenosine + H2O + H+ -> Inosine + Ammonium in the cytosol. Adenosine Deaminase (EC 3.5.4.4), encoded by SEEE1795_RS39935.
- Inosine + phosphate <-> Hypoxanthine + alpha-D-Ribose 1-phosphate in the cytosol. Purine-Nucleoside Phosphorylase (Inosine) (EC 2.4.2.1, 2.4.2.15), encoded by SEEE1795_RS39505 or SEEE1795_RS24790.
- Deoxyinosine + phosphate <-> 2-Deoxy-D-ribose 1-phosphate + Hypoxanthine in the cytosol. Purine-Nucleoside Phosphorylase (Deoxyinosine) (EC 2.4.2.1, 2.4.2.4), encoded by SEEE1795_RS39505 or SEEE1795_RS24790.
- 2-deoxyadenosine + phosphate <-> 2-Deoxy-D-ribose 1-phosphate + Adenine in the cytosol. Purine-Nucleoside Phosphorylase (Deoxyadenosine) (EC 2.4.2.1), encoded by SEEE1795_RS39505 or SEEE1795_RS24790.
- Deoxyguanosine + phosphate <-> 2-Deoxy-D-ribose 1-phosphate + Guanine in the cytosol. Purine-Nucleoside Phosphorylase (Deoxyguanosine) (EC 2.4.2.1, 2.4.2.4), encoded by SEEE1795_RS39505 or SEEE1795_RS24790.
- Guanosine + phosphate <-> Guanine + alpha-D-Ribose 1-phosphate in the cytosol. Purine-Nucleoside Phosphorylase (Guanosine) (EC 2.4.2.1, 2.4.2.15), encoded by SEEE1795_RS39505 or SEEE1795_RS24790.
- Adenosine + H2O -> Adenine + D-ribose in the cytosol. adenosine hydrolase (EC 3.2.2.8), encoded by SEEE1795_RS39890.
- Allantoin + H2O -> allantoate + H+ in the cytosol. allantoinase (EC 3.5.2.5), encoded by SEEE1795_RS30670.
- H2O + IMP -> Inosine + phosphate in the cytosol. 5-Nucleotidase (IMP) (EC 3.1.3.5, 3.1.3.99), encoded by SEEE1795_RS42530 or SEEE1795_RS39795.
- NAD+ + (-)-Ureidoglycolate -> H+ + NADH + Oxalureate in the cytosol. ureidoglycolate dehydrogenase (EC 1.1.1.154), encoded by SEEE1795_RS30645.
- NADP+ + (-)-Ureidoglycolate <-> H+ + NADPH + Oxalureate in the cytosol. (S)-urdglyc[c]:nad[c]P+ oxidoreductase (EC 1.1.1.154), encoded by SEEE1795_RS30645.
- 5-Phospho-alpha-D-ribose 1-diphosphate + Xanthine -> Diphosphate + Xanthosine 5-phosphate in the cytosol. xanthine phosphoribosyltransferase (EC 2.4.2.22, 2.4.2.8), encoded by SEEE1795_RS27740 or SEEE1795_RS31685.